Pathway: Glycine, serine and threonine metabolism - Corynebacterium sp. 22KM0430
KEGG pathway cork00260
Organism: Corynebacterium sp. 22KM0430
The steps and any description are KEGG's general ones. This genome's genes are matched to them by orthology.
Only part of this genome's gene assignments is listed here.
Class: Metabolism > Amino acid metabolism

Serine is derived from 3-phospho-D-glycerate, an intermediate of glycolysis, and glycine is derived from serine. Threonine is an essential amino acid, which animals cannot synthesize. In bacteria and plants, threonine is derived from aspartate.

## Glycine cleavage system (module M00621, partly present)
Step 1: Glycine + Lipoylprotein => [Protein]-S8-aminomethyldihydrolipoyllysine + CO2. Reaction R03425.
Step 2: [Protein]-S8-aminomethyldihydrolipoyllysine + Tetrahydrofolate <=> Dihydrolipoylprotein + 5,10-Methylenetetrahydrofolate + Ammonia (R04125, EC 2.1.2.10). Catalysed by glycine cleavage system T protein (aminomethyltransferase): gcvT (OLX12_07815).
Step 3: Dihydrolipoylprotein => Lipoylprotein. Dihydrolipoylprotein + NAD+ <=> Lipoylprotein + NADH + H+ (R03815, EC 1.8.1.4). Catalysed by dihydrolipoyl dehydrogenase: lpdA (OLX12_01150).
Step 4: From the substrate of step 2: Glycine + Tetrahydrofolate => Ammonia + 5,10-Methylenetetrahydrofolate. Glycine + Tetrahydrofolate + NAD+ <=> 5,10-Methylenetetrahydrofolate + Ammonia + CO2 + NADH + H+ (R01221, EC 1.4.1.27). Catalysed by dihydrolipoyl dehydrogenase: lpdA; glycine cleavage system T protein (aminomethyltransferase): gcvT.

## Further reactions
L-Serine => Pyruvate. L-Serine <=> Pyruvate + Ammonia (R00220, EC 4.3.1.19). Catalysed by threonine dehydratase: ilvA (OLX12_07410).
L-Threonine => 2-Oxobutanoate. L-Threonine <=> 2-Oxobutanoate + Ammonia (R00996, EC 4.3.1.19). Catalysed by threonine dehydratase: ilvA.
